Nucleotide interconversion in Escherichia coli O111 H11 str CVM9534
Subsystem of AGORA2 Escherichia coli O111 H11 str CVM9534, a genome-scale metabolic model of Escherichia coli O111 H11 str CVM9534, version 2.01. It holds 77 reactions and 48 genes.

- 2,3-cyclic UMP(1-) + H2O → 3-UMP(2-) + H+ in the cytosol. 2,3-Cyclic UMP 3-nucleotidohydrolase (EC 3.1.4.16), encoded by BE43_RS25910.
- 2,3-Cyclic CMP + H2O → 3-cmp + H+ in the cytosol. 2,3-Cyclic CMP 3-nucleotidohydrolase (EC 3.1.4.16), encoded by BE43_RS25910.
- 2,3-Cyclic AMP + H2O → 3-AMP(2-) + H+ in the cytosol. 2,3-Cyclic AMP 3-nucleotidohydrolase (EC 3.1.4.16), encoded by BE43_RS25910.
- 2,3-Cyclic GMP + H2O → 3-GMP + H+ in the cytosol. 2,3-Cyclic GMP 3-nucleotidohydrolase (EC 3.1.4.16), encoded by BE43_RS25910.
- AMP + ATP ⇌ 2 ADP in the cytosol. Adenylate Kinase (EC 2.7.4.3), encoded by 1165946.3.3445_17.peg.
- AMP + triphosphate(5-) ⇌ ADP + Diphosphate in the cytosol. adenylate kinase (Inorganic triphosphate) (EC 2.7.4.3), encoded by BE43_RS18290.
- AMP + GTP ⇌ ADP + GDP in the cytosol. Adentylate Kinase (GTP) (EC 2.7.4.10, 2.7.4.4), encoded by 1165946.3.3445_17.peg.
- ATP → 3,5-cyclic AMP(1-) + Diphosphate in the cytosol. Adenylate Cyclase (EC 4.6.1.1), encoded by (BE43_RS22605 or BE43_RS07300) or (BE43_RS22605 or BE43_RS07300).
- ADPribose + H2O → AMP + 2 H+ + alpha-D-Ribose 5-phosphate in the cytosol. ADPribose Diphosphatase (EC 3.6.1.13), encoded by BE43_RS12660.
- AMP + H2O → Adenine + alpha-D-Ribose 5-phosphate in the cytosol. AMP nucleosidase (EC 3.2.2.4), encoded by BE43_RS24565.
- Adenine + H2O + H+ → Hypoxanthine + Ammonium in the cytosol. adenine deaminase (EC 3.5.4.2), encoded by BE43_RS15660.
- H2O + Hypoxanthine + NAD+ → H+ + NADH + Xanthine in the cytosol. hypoxanthine dehydrogenase (EC 1.17.1.4), encoded by BE43_RS22705 or BE43_RS19385 or BE43_RS19390 or BE43_RS19395.
- phosphate + xanthosine ⇌ alpha-D-Ribose 1-phosphate + Xanthine in the cytosol. Purine-Nucleoside Phosphorylase (Xanthosine) (EC 2.4.2.-, 2.4.2.1), encoded by BE43_RS00465 or BE43_RS27275.
- Adenosine + phosphate ⇌ Adenine + alpha-D-Ribose 1-phosphate in the cytosol. Purine-Nucleoside Phosphorylase (Adenosine) (EC 2.4.2.1), encoded by BE43_RS00465 or BE43_RS27275.
- P(1),P(4)-bis(5-adenosyl) tetraphosphate(4-) + H2O → 2 ADP + 2 H+ in the cytosol. Ap4A hydrolase (EC 3.6.1.41), encoded by BE43_RS00095.
- H2O + adenosine 3,5-bismonophosphate(4-) → AMP + phosphate in the cytosol. 3, 5-Bisphosphate Nucleotidase (EC 3.1.3.7, 3.1.3.97), encoded by BE43_RS25915.
- ATP + Cytidine → ADP + CMP + H+ in the cytosol. ATPcytidine 5-Phosphotransferase (EC 2.7.1.213, 2.7.1.48), encoded by BE43_RS24785.
- Cytidine + GTP → CMP + GDP + H+ in the cytosol. cytidine kinase (GTP) (EC 2.7.1.213, 2.7.1.48), encoded by BE43_RS24785.
- ATP + CMP ⇌ ADP + CDP in the cytosol. Cytidylate Kinase (CMP) (EC 2.7.4.14, 2.7.4.25), encoded by BE43_RS01160.
- AMP + CTP ⇌ ADP + CDP in the cytosol. adenylate kinase (CTP), encoded by 1165946.3.3445_17.peg.
- ATP + CDP ⇌ ADP + CTP in the cytosol. Nucleoside-Diphosphate Kinase (ATP:CDP) (EC 2.7.4.6), encoded by BE43_RS25840.
- CTP + H2O + H+ → Ammonium + UTP in the cytosol. dCTP deaminase (EC 3.5.4.13), encoded by BE43_RS24790.
- ATP + Ammonium + UTP → ADP + CTP + 2 H+ + phosphate in the cytosol. CTP Synthase (NH3) (EC 6.3.4.2), encoded by BE43_RS09050.
- CTP + Reduced thioredoxin → dCTP + H2O + Oxidized thioredoxin in the cytosol. ribonucleoside-triphosphate reductase (CTP) (EC 1.17.4.2), encoded by BE43_RS03555.
- AMP + dCTP ⇌ ADP + dCDP in the cytosol. adenylate kinase (dCTP), encoded by 1165946.3.3445_17.peg.
- ATP + dCMP ⇌ ADP + dCDP in the cytosol. Cytidylate Kinase (dCMP) (EC 2.7.4.13, 2.7.4.14, 2.7.4.25), encoded by BE43_RS01160.
- ATP + dCDP ⇌ ADP + dCTP in the cytosol. Nucleoside-Diphosphate Kinase (ATP:dCDP) (EC 2.7.4.6), encoded by BE43_RS25840.
- dCTP + H2O + H+ → dUTP + Ammonium in the cytosol. dCTP deaminase (EC 3.5.4.13), encoded by BE43_RS24790.
- AMP + dUTP ⇌ ADP + dUDP in the cytosol. adenylate kinase (dUTP), encoded by 1165946.3.3445_17.peg.
- ATP + dUDP ⇌ ADP + dUTP in the cytosol. Nucleoside-Diphosphate Kinase (ATP:dUDP) (EC 2.7.4.6), encoded by BE43_RS25840.
- Cytidine + UTP → CMP + H+ + UDP in the cytosol. UTPcytidine 5-phosphotransferase (EC 2.7.1.48), encoded by BE43_RS24785.
- ATP + UDP ⇌ ADP + UTP in the cytosol. Nucleoside-Diphosphate Kinase (ATP:UDP) (EC 2.7.4.6), encoded by 1165946.3.4825_16.peg.
- Reduced thioredoxin + UTP → dUTP + H2O + Oxidized thioredoxin in the cytosol. ribonucleoside-triphosphate reductase (UTP) (EC 1.17.4.2), encoded by BE43_RS03555.
- AMP + UTP ⇌ ADP + UDP in the cytosol. Uridine triphosphate:AMP phosphotransferase (EC 2.7.4.10), encoded by 1165946.3.3445_17.peg.
- CDP + Reduced thioredoxin → dCDP + H2O + Oxidized thioredoxin in the cytosol. Ribonucleoside-Diphosphate Reductase (CDP) (EC 1.17.4.1), encoded by BE43_RS14035 or (BE43_RS10100 and BE43_RS10095 and BE43_RS10090) or BE43_RS29625.
- ATP + dGMP ⇌ ADP + dGDP in the cytosol. Deoxyguanylate Kinase (dGMP:ATP) (EC 2.7.4.12, 2.7.4.13, 2.7.4.8), encoded by BE43_RS20550 or BE43_RS05775.
- AMP + dGTP ⇌ ADP + dGDP in the cytosol. adenylate kinase (dGTP), encoded by 1165946.3.3445_17.peg.
- ATP + dGDP ⇌ ADP + dGTP in the cytosol. Nucleoside-Diphosphate Kinase (ATP:dGDP) (EC 2.7.4.6), encoded by BE43_RS25840.
- ATP + Deoxyuridine → ADP + dUMP + H+ in the cytosol. Deoxyuridine Kinase (ATP:Deoxyuridine) (EC 2.7.1.145, 2.7.1.21), encoded by BE43_RS23740.
- dUMP + 5,10-Methylenetetrahydrofolate → 7,8-Dihydrofolate + dTMP in the cytosol. Thymidylate Synthase (EC 2.1.1.45), encoded by 1165946.3.4948_20.peg.
- ATP + dTMP → ADP + dTDP in the cytosol. DTMP Kinase (EC 2.7.4.12, 2.7.4.13, 2.7.4.9), encoded by BE43_RS28385.
- AMP + dTTP ⇌ ADP + dTDP in the cytosol. adenylate kinase (dTTP), encoded by 1165946.3.3445_17.peg.
- ATP + dTDP ⇌ ADP + dTTP in the cytosol. Nucleoside-Diphosphate Kinase (ATP:dTDP) (EC 2.7.4.6), encoded by BE43_RS25840.
- Deoxyuridine + phosphate ⇌ 2-Deoxy-D-ribose 1-phosphate + uracil in the cytosol. Deoxyuridine Phosphorylase (EC 2.4.2.1, 2.4.2.2, 2.4.2.3, 2.4.2.4), encoded by BE43_RS00465.
- Guanosine 3-diphosphate 5-triphosphate + H2O → H+ + phosphate + Guanosine 3,5-bis(diphosphate) in the cytosol. guanosine-5-triphosphate,3-diphosphate diphosphatase (EC 3.6.1.40), encoded by BE43_RS07155.
- H2O + Guanosine 3,5-bis(diphosphate) → GDP + Diphosphate in the cytosol. guanosine-3,5-bis(diphosphate) 3-diphosphatase (EC 3.1.7.2), encoded by BE43_RS20540 or BE43_RS09030.
- H2O + Inosine → Hypoxanthine + D-ribose in the cytosol. Inosine hydrolase (EC 3.2.2.8), encoded by BE43_RS00220 or BE43_RS09695.
- ATP + GDP ⇌ ADP + GTP in the cytosol. Nucleoside-Diphosphate Kinase (ATP:GDP) (EC 2.7.4.6), encoded by BE43_RS25840.
- dAMP(2-) + H2O → 2-deoxyadenosine + phosphate in the cytosol. 5-Nucleotidase (dAMP) (EC 3.1.3.5, 3.1.3.89), encoded by BE43_RS18320.
- 2-deoxyadenosine + H2O + H+ → Deoxyinosine + Ammonium in the cytosol. Deoxyadenosine Deaminase (EC 3.5.4.4), encoded by BE43_RS18735.
- AMP + H2O → Adenosine + phosphate in the cytosol. 5-Nucleotidase (AMP) (EC 3.1.3.5), encoded by BE43_RS18320.
- dGMP + H2O → Deoxyguanosine + phosphate in the cytosol. 5-Nucleotidase (dGMP) (EC 3.1.3.5, 3.1.3.89), encoded by BE43_RS18320.
- ADP + Reduced thioredoxin → dADP + H2O + Oxidized thioredoxin in the cytosol. Ribonucleoside-Diphosphate Reductase (ADP) (EC 1.17.4.1), encoded by BE43_RS14035 or (BE43_RS10095 and BE43_RS10100 and BE43_RS10090) or BE43_RS29625.
- AMP + dATP ⇌ ADP + dADP in the cytosol. adenylate kinase (dATP), encoded by 1165946.3.3445_17.peg.
- dATP + GMP ⇌ dADP + GDP in the cytosol. guanylate kinase (GMPdATP) (EC 2.7.4.8), encoded by BE43_RS20550 or BE43_RS05775.
- ATP + dADP ⇌ ADP + dATP in the cytosol. Nucleoside-Diphosphate Kinase (ATP:dADP) (EC 2.7.4.6), encoded by BE43_RS25840.
- ATP + dAMP(2-) ⇌ ADP + dADP in the cytosol. ATP:AMP Phosphotransferase Ec:2.7.4.11, encoded by BE43_RS18290.
- GDP + Reduced thioredoxin → dGDP + H2O + Oxidized thioredoxin in the cytosol. Ribonucleoside-Diphosphate Reductase (GDP) (EC 1.17.4.1), encoded by BE43_RS14035 or (BE43_RS10090 and BE43_RS10100 and BE43_RS10095) or BE43_RS29625.
- Reduced thioredoxin + UDP → dUDP + H2O + Oxidized thioredoxin in the cytosol. Ribonucleoside-Diphosphate Reductase (UDP) (EC 1.17.4.1), encoded by BE43_RS14035 or (BE43_RS10090 and BE43_RS10100 and BE43_RS10095) or BE43_RS29625.
- ATP + Reduced thioredoxin → dATP + H2O + Oxidized thioredoxin in the cytosol. ribonucleoside-triphosphate reductase (ATP) (EC 1.17.4.2), encoded by BE43_RS03555.
- GTP + Reduced thioredoxin → dGTP + H2O + Oxidized thioredoxin in the cytosol. ribonucleoside-triphosphate reductase (GTP) (EC 1.17.4.2), encoded by BE43_RS03555.
- ATP + H+ + sulfate → 5-adenylyl sulfate(2-) + Diphosphate in the cytosol. Sulfate Adenylyltransferase (EC 2.7.7.4), encoded by 1165946.3.1758_10.peg or 1165946.3.1759_9.peg.
- 5-adenylyl sulfate(2-) + ATP → ADP + H+ + Phosphoadenosine phosphosulfate in the cytosol. Adenylyl-Sulfate Kinase (EC 2.7.1.25), encoded by 1165946.3.1760.peg.
- ATP + Thymidine → ADP + dTMP + H+ in the cytosol. Thymidine Kinase (ATP:Thymidine) (EC 2.7.1.145, 2.7.1.21), encoded by BE43_RS23740.
- ATP + UMP ⇌ ADP + UDP in the cytosol. UMP Kinase (EC 2.7.4.14, 2.7.4.22, 2.7.4.4), no gene assigned.
- L-aspartate + GTP + IMP → N6-(1,2-Dicarboxyethyl)-AMP + GDP + 2 H+ + phosphate in the cytosol. Adenylosuccinate Synthase (EC 6.3.4.4), encoded by 1165946.3.2245.peg.
- Cytidine + ITP(3-) → CMP + H+ + IDP(3-) in the cytosol. ITPcytidine 5-phosphotransferase (EC 2.7.4.14), encoded by BE43_RS01160.
- ATP + IDP(3-) ⇌ ADP + ITP(3-) in the cytosol. Nucleoside-Diphosphate Kinase (ATP:IDP) (EC 2.7.4.6), encoded by BE43_RS25840.
- ATP + GMP ⇌ ADP + GDP in the cytosol. Guanylate Kinase (GMP:ATP) (EC 2.7.4.8), encoded by BE43_RS05775 or BE43_RS20550.
- GMP + 2 H+ + NADPH → IMP + NADP+ + Ammonium in the cytosol. GMP Reductase (EC 1.7.1.7), encoded by 1165946.3.5298.peg.
- H2O + IMP + NAD+ → H+ + NADH + Xanthosine 5-phosphate in the cytosol. IMP Dehydrogenase (EC 1.1.1.205), encoded by 1165946.3.4813_19.peg.
- ATP + L-glutamine + H2O + Xanthosine 5-phosphate → AMP + L-glutamate + GMP + 2 H+ + Diphosphate in the cytosol. GMP Synthase (EC 6.3.5.2), encoded by 1165946.3.4814_17.peg.
- GMP + H2O → Guanosine + phosphate in the cytosol. 5-Nucleotidase (GMP) (EC 3.1.3.5), encoded by BE43_RS18320.
- Guanosine + H2O → Guanine + D-ribose in the cytosol. Guanosine ribohydrolase (EC 3.2.2.1), encoded by BE43_RS00220 or BE43_RS09695.
- ATP + Guanosine → ADP + GMP + H+ in the cytosol. guanosine kinase (EC 2.7.1.73), encoded by BE43_RS18305.
- H2O + Xanthosine 5-phosphate → phosphate + xanthosine in the cytosol. 5-Nucleotidase (XMP) (EC 3.1.3.5), encoded by BE43_RS18320.
- H2O + xanthosine → D-ribose + Xanthine in the cytosol. Xanthosine hydrolase (EC 3.2.2.8), encoded by BE43_RS09695 or BE43_RS00220.